Path2Models BMID000000142173: Nitrogen metabolism
Organism: Riemerella anatipestifer RA-CH-2
11 reactions and 12 genes.
The model assigns no subsystems; reactions are grouped by the KEGG pathway of their KEGG reaction, so a group may be only a fragment of its pathway. Arrows are two-way because the pipeline did not curate directions.

- H(+) + L-glutamine zwitterion + ADP + phosphate <-> NH4(+) + ATP + L-glutamate in the intracellular. L-Glutamate:ammonia ligase (ADP-forming) (EC 6.3.1.2), encoded by G148_0327.
- H2O + NADP(+) + L-glutamate <-> H(+) + NH4(+) + 2-oxoglutarate + NADPH in the intracellular. L-Glutamate:NADP+ oxidoreductase (deaminating) (EC 1.4.1.13, 1.4.1.2, 1.4.1.3, 1.4.1.4), encoded by G148_0795 or G148_0484 or G148_0937 or G148_1520.
- H2O + NAD(+) + L-glutamate <-> H(+) + NADH(2-) + NH4(+) + 2-oxoglutarate in the intracellular. L-glutamate:NAD+ oxidoreductase (deaminating) (EC 1.4.1.2, 1.4.1.3, 1.4.1.4), encoded by G148_0795 or G148_0484 or G148_0937 or G148_1520.
- H(+) + NADH(2-) + 2-oxoglutarate + L-glutamine zwitterion <-> NAD(+) + 2 L-glutamate in the intracellular. L-glutamate:NAD+ oxidoreductase (transaminating) (EC 1.4.1.14), encoded by G148_0484 or G148_0795 or G148_0937 or G148_1520 or G148_0870 or G148_0874 or G148_1434.
- H(+) + 2-oxoglutarate + L-glutamine zwitterion + NADPH <-> NADP(+) + 2 L-glutamate in the intracellular. L-Glutamate:NADP+ oxidoreductase (transaminating) (EC 1.4.1.13), encoded by G148_0484 or G148_0795 or G148_0937 or G148_1520 or G148_0870 or G148_0874 or G148_1434.
- 5 H(+) + nitrite + 3 NADPH <-> NH4(+) + 2 H2O + 3 NADP(+) in the intracellular. Nitrite reductase (NAD(P)H) (EC 1.7.1.4), encoded by G148_0681 or G148_0682.
- 6 H(+) + nitrite + 6 ferrocytochrome c <-> NH4(+) + 2 H2O + 6 ferricytochrome c in the intracellular. ammonia:ferricytochrome-c oxidoreductase (EC 1.7.2.2), encoded by G148_0681 or G148_0682.
- H2O + 2 ferricytochrome c + dinitrogen <-> 2 H(+) + 2 ferrocytochrome c + dinitrogen oxide in the intracellular. nitrogen:ferricytochrome-c oxidoreductase (N2O-forming) (EC 1.7.2.4), encoded by G148_1913.
- 5 H(+) + 3 NADH(2-) + nitrite <-> NH4(+) + 2 H2O + 3 NAD(+) in the intracellular. NIRBD-RXN.c (EC 1.6.6.-, 1.7.1.4), encoded by G148_0681 or G148_0682.
- 7 H(+) + nitrite + 6 reduced ferredoxin <-> NH4(+) + 6 oxidized ferredoxin + 2 H2O in the intracellular. Ammonia:ferredoxin oxidoreductase (EC 1.7.7.1), encoded by G148_0681 or G148_0682.
- H(+) + bicarbonate <-> CO(2) + H2O in the intracellular. carbonate hydro-lyase (carbon-dioxide-forming) (EC 1.6.5.4, 4.2.1.1), encoded by G148_0763.

Genes: G148_0795, G148_0484, G148_0937, G148_1520, G148_0327, G148_0681, G148_0682, G148_1913, G148_0763, G148_0870, G148_0874, G148_1434